Fatty acid biosynthesis in Homo sapiens
Subsystem of blankName (saracardoso/Metabolic_Models), a genome-scale metabolic model of Homo sapiens. It holds 62 reactions and 22 genes.

- H2O + palmitoyl-CoA → CoA + H+ + palmitate in the peroxisome. MAR00709 (EC 3.1.2.2, 3.1.2.22), encoded by ACOT7 or ACOT2 or PPT1 or BAAT or ACOT4 or ACOT1 or ACOT6 or PPT2 or EGFL8. PMID 10092594, 6151837. Closed in the default model.
- dodecanoyl-[ACP] + H2O → [ACP] + H+ + lauric acid in the cytosol. MAR02172 (EC 3.1.2.14, 3.1.2.21), encoded by OLAH or FASN. Closed in the default model.
- [ACP] + acetyl-CoA → acetyl-[ACP] + CoA in the cytosol. MAR02150 (EC 2.3.1.85), encoded by FASN. PMID 11750882, 4452359, 6137188, 7567999, 7834997, 8962082.
- [ACP] + malonyl-CoA → CoA + malonyl-[ACP] in the cytosol. MAR02151 (EC 2.3.1.85, 2.3.1.39), encoded by MCAT or FASN. PMID 11750882, 12882974, 4452359, 6137188, 7567999, 7834997, 8962082.
- H+ + hexadecanoyl-[ACP] + malonyl-[ACP] → [ACP] + CO2 + 3-Oxostearoyl-ACP in the cytosol. 3-Oxoacyl-Acp Synthase, Mitochondrial Polyunsaturated Fatty Acid Biosynthesis (EC 2.3.1.85), encoded by OXSM. PMID 11750882, 4452359, 6137188, 7567999, 7834997, 8962082.
- H+ + NADPH + 3-Oxostearoyl-ACP → NADP+ + 3-Hydroxystearoyl-ACP in the cytosol. Fatty Acid Synthase Polyunsaturated Fatty Acid Biosynthesis (EC 2.3.1.85), encoded by FASN. PMID 11750882, 4452359, 6137188, 7567999, 7834997, 8962082.
- 3-Hydroxystearoyl-ACP → H2O + (2E)-Octadecenoyl-ACP in the cytosol. Fatty Acid Synthase Polyunsaturated Fatty Acid Biosynthesis (EC 2.3.1.85), encoded by FASN. PMID 7567999.
- H+ + NADPH + (2E)-Octadecenoyl-ACP → NADP+ + Stearoyl-ACP in the cytosol. Fatty Acid Synthase Polyunsaturated Fatty Acid Biosynthesis (EC 2.3.1.85), encoded by FASN. PMID 7567999.
- H2O + Stearoyl-ACP → [ACP] + H+ + stearate in the cytosol. Oleoyl-Acp Hydrolase (EC 2.3.1.85), encoded by OLAH. PMID 7567999.
- H2O + tetradecanoyl-[ACP] → [ACP] + H+ + myristic acid in the cytosol. MAR02177 (EC 3.1.2.14, 2.3.1.85), encoded by OLAH or FASN. Closed in the default model.
- H2O + hexadecanoyl-[ACP] → [ACP] + H+ + palmitate in the cytosol. MAR02182 (EC 3.1.2.14, 2.3.1.85), encoded by OLAH or FASN. PMID 7567999. Closed in the default model.
- 3 H+ + malonyl-CoA + 2 NADPH + palmitate → CO2 + CoA + H2O + 2 NADP+ + stearate in the cytosol. Fas180 (EC 2.7.1.91), no gene assigned. PMID 22041191. Closed in the default model.
- H2O + tridecanoyl-[ACP] → [ACP] + H+ + tridecylic acid in the cytosol. MAR02248 (EC 3.1.2.14, 2.3.1.85), encoded by OLAH or FASN. Closed in the default model.
- H2O + pentadecanoyl-[ACP] → [ACP] + H+ + pentadecylic acid in the cytosol. MAR02253 (EC 3.1.2.14, 2.3.1.85), encoded by OLAH or FASN. Closed in the default model.
- H2O + heptadecanoyl-[ACP] → [ACP] + H+ + margaric acid in the cytosol. MAR02258 (EC 3.1.2.14, 2.3.1.85), encoded by OLAH or FASN.
- H+ + linolenoyl-CoA + NADH + O2 → (6Z,9Z,12Z,15Z)-octadecatetraenoyl-CoA + 2 H2O + NAD+ in the cytosol. Fatty Acyl Coenzyme A Desaturase (N-C18:2CoA -> N-C18:3CoA) (EC 1.14.19.1), encoded by FADS2. Closed in the default model.
- (6Z,9Z,12Z,15Z)-octadecatetraenoyl-CoA + 5 H+ + malonyl-CoA + 4 NADPH + O2 → (8Z,11Z,14Z,17Z)-eicosatetraenoyl-CoA + CO2 + CoA + 3 H2O + 4 NADP+ in the cytosol. Fatty-Acyl Coenzyme A Elongation (N-C20:4CoA) (EC 2.3.1.86), encoded by ELOVL5 or ELOVL4 or ELOVL6 or ELOVL2. PMID 11138005, 15189125. Closed in the default model.
- (8Z,11Z,14Z,17Z)-eicosatetraenoyl-CoA + H+ + NADH + O2 → (5Z,8Z,11Z,14Z,17Z)-eicosapentaenoyl-CoA + 2 H2O + NAD+ in the cytosol. Fatty Acyl Coenzyme A Desaturase (N-C20:4CoA -> N-C20:5CoA) (EC 1.14.19.1), encoded by FADS1. Closed in the default model.
- (5Z,8Z,11Z,14Z,17Z)-eicosapentaenoyl-CoA + 5 H+ + malonyl-CoA + 4 NADPH + O2 → (7Z,10Z,13Z,16Z,19Z)-docosapentaenoyl-CoA + CO2 + CoA + 3 H2O + 4 NADP+ in the cytosol. Fatty-Acyl Coenzyme A Elongation (N-C20:5CoA) (EC 2.3.1.86), encoded by ELOVL5 or ELOVL4 or ELOVL6 or ELOVL2. PMID 11138005, 15189125. Closed in the default model.
- H+ + linoleoyl-CoA + NADH + O2 → gamma-linolenoyl-CoA + 2 H2O + NAD+ in the cytosol. Fatty Acyl Coenzyme A Desaturase (N-C18:2CoA -> N-C18:3CoA) (EC 1.14.99.25), encoded by FADS2 or FADS1. Closed in the default model.
- gamma-linolenoyl-CoA + 5 H+ + malonyl-CoA + 4 NADPH + O2 → CO2 + CoA + dihomo-gamma-linolenoyl-CoA + 3 H2O + 4 NADP+ in the cytosol. Fatty-Acyl Coenzyme A Elongation (N-C18:3CoA) (EC 2.3.1.86), encoded by ELOVL5 or ELOVL4 or ELOVL6 or ELOVL2. PMID 11138005, 15189125. Closed in the default model.
- dihomo-gamma-linolenoyl-CoA + H+ + NADH + O2 → arachidonyl-CoA + 2 H2O + NAD+ in the cytosol. Fatty Acyl Coenzyme A Desaturase (N-C20:3CoA -> N-C20:4CoA) (EC 1.14.19.1), encoded by FADS1. Closed in the default model.
- arachidonyl-CoA + 5 H+ + malonyl-CoA + 4 NADPH + O2 → (7Z,10Z,13Z,16Z)-docosatetraenoyl-CoA + CO2 + CoA + 3 H2O + 4 NADP+ in the cytosol. Fatty-Acyl Coenzyme A Elongation (N-C20:4CoA) (EC 2.3.1.86), encoded by ELOVL5 or ELOVL4 or ELOVL6 or ELOVL2. PMID 11138005, 15189125. Closed in the default model.
- H+ + NADH + O2 + (7Z,10Z,13Z,16Z)-docosatetraenoyl-CoA → (4Z,7Z,10Z,13Z,16Z)-docosapentaenoyl-CoA + 2 H2O + NAD+ in the peroxisome. Fatty Acyl Coenzyme A Desaturase (N-C22:4CoA -> N-C22:5CoA) (EC 1.14.19.1), no gene assigned.
- H+ + NADH + O2 + (7Z,10Z,13Z,16Z,19Z)-docosapentaenoyl-CoA → (4Z,7Z,10Z,13Z,16Z,19Z)-docosahexaenoyl-CoA + 2 H2O + NAD+ in the peroxisome. Fatty Acyl Coenzyme A Desaturase (N-C22:5CoA -> N-C22:6CoA) (EC 1.14.19.1), no gene assigned.
- acetyl-CoA + 9 H+ + 3 malonyl-CoA + 6 NADPH → 3 CO2 + 3 CoA + 3 H2O + 6 NADP+ + octanoyl-CoA in the cytosol. Fatty Acyl Coenzyme A Synthase (N-C8:0CoA), Lumped Reaction (EC 2.3.1.86), encoded by FASN. PMID 11756679, 15507492, 2669958.
- 3 H+ + malonyl-CoA + 2 NADPH + octanoyl-CoA → CO2 + CoA + decanoyl-CoA + H2O + 2 NADP+ in the cytosol. Fatty Acyl Coenzyme A Synthase (N-C10:0CoA) (EC 2.3.1.86), no gene assigned. PMID 11756679, 15507492, 2669958. Closed in the default model.
- decanoyl-CoA + 3 H+ + malonyl-CoA + 2 NADPH → CO2 + CoA + H2O + lauroyl-CoA + 2 NADP+ in the cytosol. Fatty-Acyl Coenzyme A Synthase (N-C12:0CoA) (EC 2.3.1.86), no gene assigned. PMID 11756679, 15507492. Closed in the default model.
- 3 H+ + lauroyl-CoA + malonyl-CoA + 2 NADPH → CO2 + CoA + H2O + myristoyl-CoA + 2 NADP+ in the cytosol. Fatty-Acyl Coenzyme A Synthase (N-C14:0CoA) (EC 2.3.1.86), no gene assigned. PMID 11756679, 15507492, 2669958. Closed in the default model.
- 3 H+ + malonyl-CoA + myristoyl-CoA + 2 NADPH → CO2 + CoA + H2O + 2 NADP+ + palmitoyl-CoA in the cytosol. Fatty-Acyl Coenzyme A Synthase (N-C16:0CoA) (EC 2.3.1.86), no gene assigned. PMID 11756679, 15507492, 2669958. Closed in the default model.
- H+ + NADH + O2 + palmitoyl-CoA → 2 H2O + NAD+ + palmitoleoyl-CoA in the cytosol. Palmitoyl Coenzyme A Desaturase (N-C16:0CoA -> N-C16:1CoA) (EC 1.14.19.1), encoded by SCD. PMID 14967823. Closed in the default model.
- H+ + malonyl-CoA + palmitoleoyl-CoA → CO2 + CoA + 3-Oxo-Cis-9-Octadecenoyl Coenzyme A in the cytosol. RE3241C (EC 2.3.1.16), encoded by ELOVL5 or ELOVL4 or ELOVL6 or ELOVL2. PMID 10970790. Closed in the default model.
- H+ + NADPH + 3-Oxo-Cis-9-Octadecenoyl Coenzyme A → NADP+ + 3(S)-Hydroxy-Cis-9-Octadecenoyl Coenzyme A in the cytosol. RE3242C (EC 2.3.1.16), no gene assigned. PMID 10970790. Closed in the default model.
- 3(S)-Hydroxy-Cis-9-Octadecenoyl Coenzyme A → H2O + Trans,Cis-2,9-Octadecadienoyl Coenzyme A in the cytosol. RE3243C (EC 4.2.1.17), no gene assigned. PMID 10970790, 11567032, 2114179. Closed in the default model.
- H+ + NADPH + Trans,Cis-2,9-Octadecadienoyl Coenzyme A → NADP+ + oleoyl-CoA in the cytosol. RE3244C (EC 5.1.99.4), no gene assigned. PMID 10970790. Closed in the default model.
- H+ + NADH + O2 + oleoyl-CoA → (6Z,9Z)-octadecadienoyl-CoA + 2 H2O + NAD+ in the cytosol. Fatty Acyl Coenzyme A Desaturase (N-C18:1CoA -> N-C18:2CoA) (EC 1.14.99.25), encoded by FADS2. Closed in the default model.
- 3 H+ + malonyl-CoA + 2 NADPH + palmitoyl-CoA → CO2 + CoA + H2O + 2 NADP+ + stearoyl-CoA in the cytosol. Fatty-Acyl Coenzyme A Synthase (N-C18:0CoA) (EC 2.3.1.86), no gene assigned. PMID 11756679, 15507492, 2669958. Closed in the default model.
- H+ + NADH + O2 + stearoyl-CoA → 2 H2O + NAD+ + oleoyl-CoA in the cytosol. Stearoyl Coenzyme A Desaturase (N-C18:0CoA -> N-C18:1CoA) (EC 1.14.19.1), encoded by SCD. PMID 14967823.
- H+ + NADH + O2 + stearoyl-CoA → 2 H2O + NAD+ + 11-Octadecenoyl Coenzyme A in the cytosol. Stearoyl Coenzyme A Desaturase (N-C18:0CoA -> N-C18:1CoA) (EC 1.14.19.1), encoded by SCD. PMID 14967823.
- H+ + NADH + O2 + 11-Octadecenoyl Coenzyme A → (6Z,9Z)-octadecadienoyl-CoA + 2 H2O + NAD+ in the cytosol. Fatty Acyl Coenzyme A Desaturase (N-C18:1CoA -> N-C18:2CoA) (EC 1.14.19.1), encoded by FADS2. Closed in the default model.
- H+ + NADH + O2 + stearoyl-CoA → (2E)-octadecenoyl-CoA + 2 H2O + NAD+ in the cytosol. Stearoyl Coenzyme A Desaturase (N-C18:0CoA -> N-C18:1CoA) (EC 1.14.19.1), encoded by SCD. PMID 14967823.
- (2E)-octadecenoyl-CoA + H+ + NADH + O2 → (6Z,9Z)-octadecadienoyl-CoA + 2 H2O + NAD+ in the cytosol. Fatty Acyl Coenzyme A Desaturase (N-C18:1CoA -> N-C18:2CoA) (EC 1.14.99.25), encoded by FADS2. Closed in the default model.
- H+ + myristoyl-CoA + NADH + O2 → 2 H2O + NAD+ + Tetradecenoyl Coenzyme A (N-C14:1) in the cytosol. Desaturation of Myristic Acid to 9-Tetradecenoic Acid (EC 1.14.19.1), encoded by FADS2. Closed in the default model.
- acetyl-CoA + 20 H+ + 7 malonyl-CoA + 14 NADPH → 7 CO2 + 8 CoA + 6 H2O + 14 NADP+ + palmitate in the cytosol. B-Ketoacyl Synthetase (Palmitate, N-C16:0) (EC 2.3.1.85), no gene assigned. PMID 11756679, 15507492, 2669958. Closed in the default model.
- HMA + NADP+ → 3-oxotetradecanoyl-[ACP] + H+ + NADPH in the cytosol. (3R)-3-Hydroxytetradecanoyl-[Acyl-Carrier-Protein]:NADP+ Oxidoreductase Fatty Acid Biosynthesis (EC 2.3.1.85), encoded by FASN. PMID 11750882, 4452359, 6137188, 7567999, 7834997, 8962082.
- H+ + malonyl-CoA + eicosanoyl-CoA → CO2 + CoA + 3-oxodocosanoyl-CoA in the extracellular. RE0569E, encoded by LOXL2. PMID 10479480. Closed in the default model.
- H+ + malonyl-CoA + palmitoleoyl-CoA → CO2 + CoA + 3-Oxo-Cis-9-Octadecenoyl Coenzyme A in the endoplasmic reticulum. RE3241R (EC 2.3.1.16), encoded by ELOVL5 or ELOVL1 or ELOVL6 or ELOVL2. PMID 10970790.
- H+ + NADPH + 3-Oxo-Cis-9-Octadecenoyl Coenzyme A ⇌ NADP+ + 3(S)-Hydroxy-Cis-9-Octadecenoyl Coenzyme A in the endoplasmic reticulum. RE3242R (EC 4.2.1.17), encoded by ELOVL1. PMID 10970790.
- 3(S)-Hydroxy-Cis-9-Octadecenoyl Coenzyme A ⇌ H2O + Trans,Cis-2,9-Octadecadienoyl Coenzyme A in the endoplasmic reticulum. RE3243R (EC 4.2.1.17), encoded by ELOVL1. PMID 10970790, 11567032, 2114179.
- H+ + NADPH + Trans,Cis-2,9-Octadecadienoyl Coenzyme A ⇌ NADP+ + oleoyl-CoA in the endoplasmic reticulum. RE3244R, encoded by ELOVL1. PMID 10970790.
- H+ + malonyl-CoA + oleoyl-CoA → CO2 + CoA + 3-oxo-11-cis-eicosenoyl-CoA in the endoplasmic reticulum. RE3224R, encoded by ELOVL5 or ELOVL1 or ELOVL6 or ELOVL2. PMID 10970790.
- H+ + NADPH + 3-oxo-11-cis-eicosenoyl-CoA ⇌ NADP+ + 3(S)-hydroxy-11-cis-eicosenoyl-CoA in the endoplasmic reticulum. RE3227R, encoded by ELOVL1. PMID 10970790.
- 3(S)-hydroxy-11-cis-eicosenoyl-CoA ⇌ H2O + trans,cis-2,11-eicosadienoyl-CoA in the endoplasmic reticulum. RE3228R, encoded by ELOVL1. PMID 10970790.
- H+ + NADPH + trans,cis-2,11-eicosadienoyl-CoA ⇌ (11Z)-eicosenoyl-CoA + NADP+ in the endoplasmic reticulum. RE3229R, encoded by ELOVL1. PMID 10970790.
- (11Z)-eicosenoyl-CoA + H+ + malonyl-CoA → CO2 + CoA + 3-oxo-13cis-docosenoyl-CoA in the endoplasmic reticulum. RE3225R, encoded by ELOVL5 or ELOVL1 or ELOVL6 or ELOVL2. PMID 10970790.
- H+ + NADPH + 3-oxo-13cis-docosenoyl-CoA ⇌ NADP+ + 3(S)-hydroxy-13-cis-docosenoyl-CoA in the endoplasmic reticulum. RE3230R, encoded by ELOVL1. PMID 10970790.
- 3(S)-hydroxy-13-cis-docosenoyl-CoA ⇌ H2O + trans,cis-2,13-docosadienoyl-CoA in the endoplasmic reticulum. RE3231R, encoded by ELOVL1. PMID 10970790.
- H+ + NADPH + trans,cis-2,13-docosadienoyl-CoA ⇌ (13Z)-docosenoyl-CoA + NADP+ in the endoplasmic reticulum. RE3232R, encoded by ELOVL1. PMID 10970790.
- (13Z)-docosenoyl-CoA + H+ + malonyl-CoA → CO2 + CoA + 3-oxo-cis-15-tetracosaenoyl-CoA in the endoplasmic reticulum. RE3226R, encoded by ELOVL5 or ELOVL1 or ELOVL6 or ELOVL2. PMID 10970790.
- H+ + NADPH + 3-oxo-cis-15-tetracosaenoyl-CoA ⇌ NADP+ + 3(S)-hydroxy-cis-15-tetracosaenoyl-CoA in the endoplasmic reticulum. RE3234R (EC 1.1.1.35), encoded by ELOVL1. PMID 10970790.
- 3(S)-hydroxy-cis-15-tetracosaenoyl-CoA ⇌ H2O + trans,cis-2,15-tetracosadienoyl-CoA in the endoplasmic reticulum. RE3235R (EC 1.1.1.35), encoded by ELOVL1. PMID 10970790.
- H+ + NADPH + trans,cis-2,15-tetracosadienoyl-CoA ⇌ (15Z)-tetracosenoyl-CoA + NADP+ in the endoplasmic reticulum. RE3236R, encoded by ELOVL1. PMID 10970790.